One subsystem of Path2Models BMID000000142195, a genome-scale metabolic model of Rickettsia prowazekii (strain Rp22): 19 reactions and 9 genes.
The model assigns no subsystems; reactions are grouped by the KEGG pathway of their KEGG reaction, so a group may be only a fragment of its pathway. Arrows are two-way because the pipeline did not curate directions.

1. S-adenosyl-L-methionine:3-(all-trans-octaprenyl)benzene-1,2-diol 2-O-methyltransferase, EC 2.1.1.222, 2.1.1.64
   H(+) + 2-methoxy-6-(all-trans-octaprenyl)phenol + S-adenosyl-L-homocysteine ⇌ S-adenosyl-L-methionine + 3-(all-trans-octaprenyl)benzene-1,2-diol  (intracellular)
   Genes: rpr22_CDS601

2. R04987, EC 1.14.13.-
   3-(all-trans-octaprenyl)benzene-1,2-diol + H2O + NADP(+) ⇌ H(+) + 2-octaprenylphenol + dioxygen + NADPH  (intracellular)
   Genes: rpr22_CDS656

3. 3-octaprenyl-4-hydroxybenzoate carboxy-lyase, EC 4.1.1.-
   H(+) + 4-hydroxy-3-octaprenylbenzoate ⇌ CO(2) + 2-octaprenylphenol  (intracellular)
   Genes: rpr22_CDS523 or rpr22_CDS801

4. 4-hydroxy-3-polyprenylbenzoate carboxy-lyase, EC 4.1.1.-
   H(+) + 4-Hydroxy-3-polyprenylbenzoate ⇌ CO(2) + 2-Polyprenylphenol  (intracellular)
   Genes: rpr22_CDS523 or rpr22_CDS801

5. 2-polyprenylphenol,NADPH:oxygen oxidoreductase (6-hydroxylating)
   H2O + NADP(+) + 2-Polyprenyl-6-hydroxyphenol ⇌ H(+) + dioxygen + 2-Polyprenylphenol + NADPH  (intracellular)
   Genes: rpr22_CDS656

6. R08775, EC 1.14.13.-
   H2O + NADP(+) + 2-Polyprenyl-3-methyl-5-hydroxy-6-methoxy-1,4-benzoquinone ⇌ H(+) + dioxygen + NADPH + 2-Polyprenyl-3-methyl-6-methoxy-1,4-benzoquinone  (intracellular)
   Genes: rpr22_CDS184

7. R08774, EC 2.1.1.201
   S-adenosyl-L-homocysteine + 2-Polyprenyl-3-methyl-6-methoxy-1,4-benzoquinone ⇌ S-adenosyl-L-methionine + 2-Polyprenyl-6-methoxy-1,4-benzoquinone  (intracellular)
   Genes: rpr22_CDS657

8. R08773, EC 1.14.13.-
   H2O + 2-Polyprenyl-6-methoxy-1,4-benzoquinone ⇌ dioxygen + 2-Polyprenyl-6-methoxyphenol  (intracellular)
   Genes: rpr22_CDS538

9. S-adenosyl-L-methionine:3-polyprenylcatechol 1-O-methyltransferase, EC 2.1.1.222
   H(+) + S-adenosyl-L-homocysteine + 2-Polyprenyl-6-methoxyphenol ⇌ S-adenosyl-L-methionine + 2-Polyprenyl-6-hydroxyphenol  (intracellular)
   Genes: rpr22_CDS601

10. R08781, EC 2.1.1.114, 2.1.1.64
   S-adenosyl-L-homocysteine + Ubiquinone ⇌ S-adenosyl-L-methionine + 2-Polyprenyl-3-methyl-5-hydroxy-6-methoxy-1,4-benzoquinone  (intracellular)
   Genes: rpr22_CDS601

11. R05614, EC 2.1.1.64
   H(+) + S-adenosyl-L-homocysteine + Ubiquinone-8 ⇌ S-adenosyl-L-methionine + 5-hydroxy-6-methoxy-3-methyl-2-octaprenyl-1,4-benzoquinone  (intracellular)
   Genes: rpr22_CDS601

12. R06859, EC 2.1.1.163
   H(+) + Phylloquinone + S-adenosyl-L-homocysteine ⇌ S-adenosyl-L-methionine + demethylphylloquinone  (intracellular)
   Genes: rpr22_CDS657

13. S-adenosyl-L-methione:demethylmenaquinone methyltransferase, EC 2.1.1.163
   H(+) + S-adenosyl-L-homocysteine + Menaquinone ⇌ S-adenosyl-L-methionine + 2-Demethylmenaquinone  (intracellular)
   Genes: rpr22_CDS657

14. methyltransferase, EC 2.1.1.163, 2.1.1.201
   H(+) + S-adenosyl-L-homocysteine + 2-Octaprenyl-3-methyl-6-methoxy-1,4-benzoquinone ⇌ S-adenosyl-L-methionine + 6-methoxy-2-octaprenyl-1,4-benzoquinone  (intracellular)
   Genes: rpr22_CDS657

15. R04989, EC 1.14.13.-
   2-methoxy-6-(all-trans-octaprenyl)phenol + dioxygen + NADPH ⇌ 6-methoxy-2-octaprenyl-1,4-benzoquinone + H2O + NADP(+)  (intracellular)
   Genes: rpr22_CDS538

16. R04984, EC 1.14.13.-
   H(+) + H2O + NADP(+) + 2-Hexaprenyl-3-methyl-5-hydroxy-6-methoxy-1,4-benzoquinone ⇌ H(+) + dioxygen + NADPH + 2-Hexaprenyl-3-methyl-6-methoxy-1,4-benzoquinone  (intracellular)
   Genes: rpr22_CDS184

17. L-tyrosine:2-oxoglutarate aminotransferase, EC 2.6.1.1, 2.6.1.5, 2.6.1.57, 2.6.1.9
   2-oxoglutarate + L-tyrosine zwitterion ⇌ 3-(4-hydroxyphenyl)pyruvate + L-glutamate  (intracellular)
   Genes: rpr22_CDS085

18. Polyisopentenylpyrolinate:4-hydroxybenzoate nonaprenyltransferase, EC 2.5.1.-, 2.5.1.39
   H(+) + diphosphate(3-) + 4-Hydroxy-3-polyprenylbenzoate ⇌ 4-hydroxybenzoate + all-trans-Polyprenyl diphosphate  (intracellular)
   Genes: rpr22_CDS664

19. all-trans-octaprenyl-diphosphate:4-hydroxybenzoate 3-octaprenyltransferase, EC 2.5.1.-, 2.5.1.39
   4-hydroxybenzoate + all-trans-Octaprenyl diphosphate ⇌ diphosphate(3-) + 4-hydroxy-3-octaprenylbenzoate  (intracellular)
   Genes: rpr22_CDS664

Subsystem: Ubiquinone and other terpenoid-quinone biosynthesis